One subsystem of AGORA 1.03 Listeria monocytogenes SLCC 2378, a genome-scale metabolic model of Listeria monocytogenes SLCC 2378: 4 reactions and 5 genes.

- D-Erythrose 4-phosphate + H2O + NAD+ <-> 4-Phospho-D-erythronate + 2 H+ + NADH in the cytosol. Erythrose 4-phosphate dehydrogenase (EC 1.2.1.72), encoded by 879088.6.peg.2467.
- Glyceraldehyde 3-phosphate + L-glutamine + D-ribulose 5-phosphate(2-) -> L-glutamate(1-) + 3 H2O + H+ + phosphate + Pyridoxal 5-phosphate in the cytosol. Pyridoxine biosynthesis glutamine amidotransferase, encoded by 879088.6.peg.2130 or 879088.6.peg.2131.
- L-glutamate(1-) + 2-Oxo-3-hydroxy-4-phosphobutanoate <-> 2-Oxoglutarate + O-Phospho-4-hydroxy-L-threonine in the cytosol. O-Phospho-4-hydroxy-L-threonine:2-oxoglutarate aminotransferase (EC 2.6.1.52), encoded by 879088.6.peg.2852.
- H2O + O-Phospho-4-hydroxy-L-threonine -> 4-Hydroxy-L-threonine + phosphate in the cytosol. 4-Hydroxy-L-threonine synthase (EC 4.2.3, 4.2.3.1), encoded by 879088.6.peg.2555.

Genes: 879088.6.peg.2555, 879088.6.peg.2467, 879088.6.peg.2852, 879088.6.peg.2130, 879088.6.peg.2131

Subsystem: Vitamin B6 metabolism